A KEGG organism pathway
Organism: Herbaspirillum huttiense (Prokaryotes > Bacteria > Betaproteobacteria > Herbaspirillum)
The steps and any description are KEGG's general ones. This genome's genes are matched to them by orthology.
Only part of this genome's gene assignments is listed here.

Reaction sequence 1:
(1) Acetyl-[acyl-carrier protein] + Malonyl-[acyl-carrier protein] => Acetoacetyl-[acp]. Acetyl-[acyl-carrier protein] + Malonyl-[acyl-carrier protein] <=> Acetoacetyl-[acp] + CO2 + Acyl-carrier protein (R04355, EC 2.3.1.179, 2.3.1.41). Catalysed by 3-oxoacyl-[acyl-carrier-protein] synthase I: E2K99_00950, E2K99_18895; 3-oxoacyl-[acyl-carrier-protein] synthase II: fabF (E2K99_09820), E2K99_18910.
(2) Acetoacetyl-[acp] => (3R)-3-Hydroxybutanoyl-[acyl-carrier protein]. (3R)-3-Hydroxybutanoyl-[acyl-carrier protein] + NADP+ <=> Acetoacetyl-[acp] + NADPH + H+ (R04533, EC 1.1.1.100). Catalysed by 3-oxoacyl-[acyl-carrier protein] reductase: E2K99_06615, fabG (E2K99_09810), E2K99_11815, E2K99_14695, E2K99_17120, fabG (E2K99_18905), E2K99_20010.
(3) (3R)-3-Hydroxybutanoyl-[acyl-carrier protein] => But-2-enoyl-[acyl-carrier protein]. (3R)-3-Hydroxybutanoyl-[acyl-carrier protein] <=> But-2-enoyl-[acyl-carrier protein] + H2O (R04428, EC 4.2.1.59). Catalysed by 3-hydroxyacyl-[acyl-carrier-protein] dehydratase: fabZ (E2K99_11425).
(4) But-2-enoyl-[acyl-carrier protein] => Butyryl-[acp]. Butyryl-[acp] + NAD+ <=> But-2-enoyl-[acyl-carrier protein] + NADH + H+ (R04429, EC 1.3.1.9). Catalysed by enoyl-[acyl-carrier protein] reductase I: fabI (E2K99_17755). Alternatively: Butyryl-[acp] + NADP+ <=> But-2-enoyl-[acyl-carrier protein] + NADPH + H+ (R04430, EC 1.3.1.10). Catalysed by enoyl-[acyl-carrier protein] reductase I: fabI.
(5) Butyryl-[acp] + Malonyl-[acyl-carrier protein] => 3-Oxohexanoyl-[acp]. Butyryl-[acp] + Malonyl-[acyl-carrier protein] <=> 3-Oxohexanoyl-[acp] + CO2 + Acyl-carrier protein (R04952, EC 2.3.1.179, 2.3.1.41). Catalysed by 3-oxoacyl-[acyl-carrier-protein] synthase I: E2K99_00950, E2K99_18895; 3-oxoacyl-[acyl-carrier-protein] synthase II: fabF, E2K99_18910.
(6) 3-Oxohexanoyl-[acp] => (3R)-3-Hydroxyhexanoyl-[acyl-carrier protein]. (3R)-3-Hydroxyhexanoyl-[acyl-carrier protein] + NADP+ <=> 3-Oxohexanoyl-[acp] + NADPH + H+ (R04953, EC 1.1.1.100). Catalysed by 3-oxoacyl-[acyl-carrier protein] reductase: E2K99_06615, fabG, E2K99_11815, E2K99_14695, E2K99_17120, E2K99_20010.
(7) (3R)-3-Hydroxyhexanoyl-[acyl-carrier protein] => trans-Hex-2-enoyl-[acp]. (3R)-3-Hydroxyhexanoyl-[acyl-carrier protein] <=> trans-Hex-2-enoyl-[acp] + H2O (R04954, EC 4.2.1.59). Catalysed by 3-hydroxyacyl-[acyl-carrier-protein] dehydratase: fabZ.
(8) trans-Hex-2-enoyl-[acp] => Hexanoyl-[acp]. Hexanoyl-[acp] + NAD+ <=> trans-Hex-2-enoyl-[acp] + NADH + H+ (R04955, EC 1.3.1.9). Catalysed by enoyl-[acyl-carrier protein] reductase I: fabI. Alternatively: Hexanoyl-[acp] + NADP+ <=> trans-Hex-2-enoyl-[acp] + NADPH + H+ (R04956, EC 1.3.1.10). Catalysed by enoyl-[acyl-carrier protein] reductase I: fabI.
(9) Hexanoyl-[acp] + Malonyl-[acyl-carrier protein] => 3-Oxooctanoyl-[acp]. Hexanoyl-[acp] + Malonyl-[acyl-carrier protein] <=> 3-Oxooctanoyl-[acp] + CO2 + Acyl-carrier protein (R04957, EC 2.3.1.179, 2.3.1.41). Catalysed by 3-oxoacyl-[acyl-carrier-protein] synthase I: E2K99_00950, E2K99_18895; 3-oxoacyl-[acyl-carrier-protein] synthase II: fabF, E2K99_18910.
(10) 3-Oxooctanoyl-[acp] => (3R)-3-Hydroxyoctanoyl-[acyl-carrier protein]. (3R)-3-Hydroxyoctanoyl-[acyl-carrier protein] + NADP+ <=> 3-Oxooctanoyl-[acp] + NADPH + H+ (R04536, EC 1.1.1.100). Catalysed by 3-oxoacyl-[acyl-carrier protein] reductase: E2K99_06615, fabG, E2K99_11815, E2K99_14695, E2K99_17120, E2K99_20010.
(11) (3R)-3-Hydroxyoctanoyl-[acyl-carrier protein] => trans-Oct-2-enoyl-[acp]. (3R)-3-Hydroxyoctanoyl-[acyl-carrier protein] <=> trans-Oct-2-enoyl-[acp] + H2O (R04537, EC 4.2.1.59). Catalysed by 3-hydroxyacyl-[acyl-carrier-protein] dehydratase: fabZ.
(12) trans-Oct-2-enoyl-[acp] => Octanoyl-[acp]. Octanoyl-[acp] + NAD+ <=> trans-Oct-2-enoyl-[acp] + NADH + H+ (R04958, EC 1.3.1.9). Catalysed by enoyl-[acyl-carrier protein] reductase I: fabI. Alternatively: Octanoyl-[acp] + NADP+ <=> trans-Oct-2-enoyl-[acp] + NADPH + H+ (R04959, EC 1.3.1.10). Catalysed by enoyl-[acyl-carrier protein] reductase I: fabI.
(13) Octanoyl-[acp] + Malonyl-[acyl-carrier protein] => 3-Oxodecanoyl-[acp]. Octanoyl-[acp] + Malonyl-[acyl-carrier protein] <=> 3-Oxodecanoyl-[acp] + CO2 + Acyl-carrier protein (R04960, EC 2.3.1.179, 2.3.1.41). Catalysed by 3-oxoacyl-[acyl-carrier-protein] synthase I: E2K99_00950, E2K99_18895; 3-oxoacyl-[acyl-carrier-protein] synthase II: fabF, E2K99_18910.
(14) 3-Oxodecanoyl-[acp] => (3R)-3-Hydroxydecanoyl-[acyl-carrier protein]. (3R)-3-Hydroxydecanoyl-[acyl-carrier protein] + NADP+ <=> 3-Oxodecanoyl-[acp] + NADPH (R04534, EC 1.1.1.100). Catalysed by 3-oxoacyl-[acyl-carrier protein] reductase: E2K99_06615, fabG, E2K99_11815, E2K99_14695, E2K99_17120, E2K99_20010.
(15) (3R)-3-Hydroxydecanoyl-[acyl-carrier protein] => trans-Dec-2-enoyl-[acp]. (3R)-3-Hydroxydecanoyl-[acyl-carrier protein] <=> trans-Dec-2-enoyl-[acp] + H2O (R04535, EC 4.2.1.59). Catalysed by 3-hydroxyacyl-[acyl-carrier-protein] dehydratase: fabZ.
(16) trans-Dec-2-enoyl-[acp] => Decanoyl-[acp]. Decanoyl-[acp] + NAD+ <=> trans-Dec-2-enoyl-[acp] + NADH + H+ (R04961, EC 1.3.1.9). Catalysed by enoyl-[acyl-carrier protein] reductase I: fabI. Alternatively: Decanoyl-[acp] + NADP+ <=> trans-Dec-2-enoyl-[acp] + NADPH + H+ (R04962, EC 1.3.1.10). Catalysed by enoyl-[acyl-carrier protein] reductase I: fabI.
(17) Decanoyl-[acp] + Malonyl-[acyl-carrier protein] => 3-Oxododecanoyl-[acp]. Decanoyl-[acp] + Malonyl-[acyl-carrier protein] <=> 3-Oxododecanoyl-[acp] + CO2 + Acyl-carrier protein (R04963, EC 2.3.1.179, 2.3.1.41). Catalysed by 3-oxoacyl-[acyl-carrier-protein] synthase I: E2K99_00950, E2K99_18895; 3-oxoacyl-[acyl-carrier-protein] synthase II: fabF, E2K99_18910.
(18) 3-Oxododecanoyl-[acp] => (3R)-3-Hydroxydodecanoyl-[acyl-carrier protein]. (3R)-3-Hydroxydodecanoyl-[acyl-carrier protein] + NADP+ <=> 3-Oxododecanoyl-[acp] + NADPH + H+ (R04964, EC 1.1.1.100). Catalysed by 3-oxoacyl-[acyl-carrier protein] reductase: E2K99_06615, fabG, E2K99_11815, E2K99_14695, E2K99_17120, E2K99_20010.
(19) (3R)-3-Hydroxydodecanoyl-[acyl-carrier protein] => trans-Dodec-2-enoyl-[acp]. (3R)-3-Hydroxydodecanoyl-[acyl-carrier protein] <=> trans-Dodec-2-enoyl-[acp] + H2O (R04965, EC 4.2.1.59). Catalysed by 3-hydroxyacyl-[acyl-carrier-protein] dehydratase: fabZ.
(20) trans-Dodec-2-enoyl-[acp] => Dodecanoyl-[acyl-carrier protein]. Dodecanoyl-[acyl-carrier protein] + NAD+ <=> trans-Dodec-2-enoyl-[acp] + NADH + H+ (R04724, EC 1.3.1.9). Catalysed by enoyl-[acyl-carrier protein] reductase I: fabI. Alternatively: Dodecanoyl-[acyl-carrier protein] + NADP+ <=> trans-Dodec-2-enoyl-[acp] + NADPH + H+ (R04725, EC 1.3.1.10). Catalysed by enoyl-[acyl-carrier protein] reductase I: fabI.
(21) Dodecanoyl-[acyl-carrier protein] + Malonyl-[acyl-carrier protein] => 3-Oxotetradecanoyl-[acp]. Dodecanoyl-[acyl-carrier protein] + Malonyl-[acyl-carrier protein] <=> 3-Oxotetradecanoyl-[acp] + CO2 + Acyl-carrier protein (R04726, EC 2.3.1.179, 2.3.1.41). Catalysed by 3-oxoacyl-[acyl-carrier-protein] synthase I: E2K99_00950, E2K99_18895; 3-oxoacyl-[acyl-carrier-protein] synthase II: fabF, E2K99_18910.
(22) 3-Oxotetradecanoyl-[acp] => (3R)-3-Hydroxytetradecanoyl-[acyl-carrier protein]. (3R)-3-Hydroxytetradecanoyl-[acyl-carrier protein] + NADP+ <=> 3-Oxotetradecanoyl-[acp] + NADPH + H+ (R04566, EC 1.1.1.100). Catalysed by 3-oxoacyl-[acyl-carrier protein] reductase: E2K99_06615, fabG, E2K99_11815, E2K99_14695, E2K99_17120, E2K99_20010.
(23) (3R)-3-Hydroxytetradecanoyl-[acyl-carrier protein] => trans-Tetradec-2-enoyl-[acp]. (3R)-3-Hydroxytetradecanoyl-[acyl-carrier protein] <=> trans-Tetradec-2-enoyl-[acp] + H2O (R04568, EC 4.2.1.59). Catalysed by 3-hydroxyacyl-[acyl-carrier-protein] dehydratase: fabZ.
(24) trans-Tetradec-2-enoyl-[acp] => Tetradecanoyl-[acp]. Tetradecanoyl-[acp] + NAD+ <=> trans-Tetradec-2-enoyl-[acp] + NADH + H+ (R04966, EC 1.3.1.9). Catalysed by enoyl-[acyl-carrier protein] reductase I: fabI. Alternatively: Tetradecanoyl-[acp] + NADP+ <=> trans-Tetradec-2-enoyl-[acp] + NADPH + H+ (R04967, EC 1.3.1.10). Catalysed by enoyl-[acyl-carrier protein] reductase I: fabI.
(25) Tetradecanoyl-[acp] + Malonyl-[acyl-carrier protein] => 3-Oxohexadecanoyl-[acp]. Tetradecanoyl-[acp] + Malonyl-[acyl-carrier protein] <=> 3-Oxohexadecanoyl-[acp] + CO2 + Acyl-carrier protein (R04968, EC 2.3.1.179, 2.3.1.41). Catalysed by 3-oxoacyl-[acyl-carrier-protein] synthase I: E2K99_00950, E2K99_18895; 3-oxoacyl-[acyl-carrier-protein] synthase II: fabF, E2K99_18910.
(26) 3-Oxohexadecanoyl-[acp] => (3R)-3-Hydroxypalmitoyl-[acyl-carrier protein]. (3R)-3-Hydroxypalmitoyl-[acyl-carrier protein] + NADP+ <=> 3-Oxohexadecanoyl-[acp] + NADPH + H+ (R04543, EC 1.1.1.100). Catalysed by 3-oxoacyl-[acyl-carrier protein] reductase: E2K99_06615, fabG, E2K99_11815, E2K99_14695, E2K99_17120, E2K99_20010.
(27) (3R)-3-Hydroxypalmitoyl-[acyl-carrier protein] => trans-Hexadec-2-enoyl-[acp]. (3R)-3-Hydroxypalmitoyl-[acyl-carrier protein] <=> trans-Hexadec-2-enoyl-[acp] + H2O (R04544, EC 4.2.1.59). Catalysed by 3-hydroxyacyl-[acyl-carrier-protein] dehydratase: fabZ.
(28) trans-Hexadec-2-enoyl-[acp] => Hexadecanoyl-[acp]. Hexadecanoyl-[acp] + NAD+ <=> trans-Hexadec-2-enoyl-[acp] + NADH + H+ (R04969, EC 1.3.1.9). Catalysed by enoyl-[acyl-carrier protein] reductase I: fabI. Alternatively: Hexadecanoyl-[acp] + NADP+ <=> trans-Hexadec-2-enoyl-[acp] + NADPH + H+ (R04970, EC 1.3.1.10). Catalysed by enoyl-[acyl-carrier protein] reductase I: fabI.

Reaction sequence 2:
(1) Palmitoyl-CoA => trans-Hexadec-2-enoyl-CoA. Palmitoyl-CoA + FAD <=> trans-Hexadec-2-enoyl-CoA + FADH2 (R01279, EC 1.3.8.7). Catalysed by acyl-CoA dehydrogenase: E2K99_14675.
(2) trans-Hexadec-2-enoyl-CoA <=> (S)-3-Hydroxyhexadecanoyl-CoA. (S)-3-Hydroxyhexadecanoyl-CoA <=> trans-Hexadec-2-enoyl-CoA + H2O (R04738, EC 4.2.1.17). Catalysed by enoyl-CoA hydratase: E2K99_19955.
(3) (S)-3-Hydroxyhexadecanoyl-CoA <=> 3-Oxopalmitoyl-CoA. (S)-3-Hydroxyhexadecanoyl-CoA + NAD+ <=> 3-Oxopalmitoyl-CoA + NADH + H+ (R04737, EC 1.1.1.35). Catalysed by 3-hydroxyacyl-CoA dehydrogenase: E2K99_01345, E2K99_05525.
(4) 3-Oxopalmitoyl-CoA <=> Tetradecanoyl-CoA + Acetyl-CoA. Tetradecanoyl-CoA + Acetyl-CoA <=> CoA + 3-Oxopalmitoyl-CoA (R03991, EC 2.3.1.16). Catalysed by acetyl-CoA acyltransferase: E2K99_05520, E2K99_01350.
(5) Tetradecanoyl-CoA => trans-Tetradec-2-enoyl-CoA. Tetradecanoyl-CoA + FAD <=> trans-Tetradec-2-enoyl-CoA + FADH2 (R03990, EC 1.3.8.7). Catalysed by acyl-CoA dehydrogenase: E2K99_14675.
(6) trans-Tetradec-2-enoyl-CoA <=> (S)-3-Hydroxytetradecanoyl-CoA. (S)-3-Hydroxytetradecanoyl-CoA <=> trans-Tetradec-2-enoyl-CoA + H2O (R04740, EC 4.2.1.17). Catalysed by enoyl-CoA hydratase: E2K99_19955.
(7) (S)-3-Hydroxytetradecanoyl-CoA <=> 3-Oxotetradecanoyl-CoA. (S)-3-Hydroxytetradecanoyl-CoA + NAD+ <=> 3-Oxotetradecanoyl-CoA + NADH (R04739, EC 1.1.1.35). Catalysed by 3-hydroxyacyl-CoA dehydrogenase: E2K99_01345, E2K99_05525.
(8) 3-Oxotetradecanoyl-CoA <=> Lauroyl-CoA + Acetyl-CoA. Lauroyl-CoA + Acetyl-CoA <=> CoA + 3-Oxotetradecanoyl-CoA (R03858, EC 2.3.1.16). Catalysed by acetyl-CoA acyltransferase: E2K99_05520, E2K99_01350.
(9) Lauroyl-CoA => 2-trans-Dodecenoyl-CoA. Lauroyl-CoA + FAD <=> 2-trans-Dodecenoyl-CoA + FADH2 (R03857, EC 1.3.8.7). Catalysed by acyl-CoA dehydrogenase: E2K99_14675.
(10) 2-trans-Dodecenoyl-CoA <=> (S)-3-Hydroxydodecanoyl-CoA. (S)-3-Hydroxydodecanoyl-CoA <=> 2-trans-Dodecenoyl-CoA + H2O (R04170, EC 4.2.1.17). Catalysed by enoyl-CoA hydratase: E2K99_19955.
(11) (S)-3-Hydroxydodecanoyl-CoA <=> 3-Oxododecanoyl-CoA. (S)-3-Hydroxydodecanoyl-CoA + NAD+ <=> 3-Oxododecanoyl-CoA + NADH + H+ (R04741, EC 1.1.1.35). Catalysed by 3-hydroxyacyl-CoA dehydrogenase: E2K99_01345, E2K99_05525.
(12) 3-Oxododecanoyl-CoA <=> Decanoyl-CoA + Acetyl-CoA. Decanoyl-CoA + Acetyl-CoA <=> CoA + 3-Oxododecanoyl-CoA (R04742, EC 2.3.1.16). Catalysed by acetyl-CoA acyltransferase: E2K99_05520, E2K99_01350.
(13) Decanoyl-CoA => trans-Dec-2-enoyl-CoA. Decanoyl-CoA + FAD <=> trans-Dec-2-enoyl-CoA + FADH2 (R04754, EC 1.3.8.7). Catalysed by acyl-CoA dehydrogenase: E2K99_14675.
(14) trans-Dec-2-enoyl-CoA <=> (S)-Hydroxydecanoyl-CoA. (S)-Hydroxydecanoyl-CoA <=> trans-Dec-2-enoyl-CoA + H2O (R04744, EC 4.2.1.17). Catalysed by enoyl-CoA hydratase: E2K99_19955.
(15) (S)-Hydroxydecanoyl-CoA <=> 3-Oxodecanoyl-CoA. (S)-Hydroxydecanoyl-CoA + NAD+ <=> 3-Oxodecanoyl-CoA + NADH + H+ (R04743, EC 1.1.1.35). Catalysed by 3-hydroxyacyl-CoA dehydrogenase: E2K99_01345, E2K99_05525.
(16) 3-Oxodecanoyl-CoA <=> Octanoyl-CoA + Acetyl-CoA. Octanoyl-CoA + Acetyl-CoA <=> CoA + 3-Oxodecanoyl-CoA (R03778, EC 2.3.1.16). Catalysed by acetyl-CoA acyltransferase: E2K99_05520, E2K99_01350.
(17) Octanoyl-CoA => trans-Oct-2-enoyl-CoA. Octanoyl-CoA + FAD <=> trans-Oct-2-enoyl-CoA + FADH2 (R03777, EC 1.3.8.7). Catalysed by acyl-CoA dehydrogenase: E2K99_14675.
(18) trans-Oct-2-enoyl-CoA <=> (S)-3-Hydroxyoctanoyl-CoA. (S)-3-Hydroxyoctanoyl-CoA <=> trans-Oct-2-enoyl-CoA + H2O (R04746, EC 4.2.1.17). Catalysed by enoyl-CoA hydratase: E2K99_19955.
(19) (S)-3-Hydroxyoctanoyl-CoA <=> 3-Oxooctanoyl-CoA. (S)-3-Hydroxyoctanoyl-CoA + NAD+ <=> 3-Oxooctanoyl-CoA + NADH + H+ (R04745, EC 1.1.1.35). Catalysed by 3-hydroxyacyl-CoA dehydrogenase: E2K99_01345, E2K99_05525.
(20) 3-Oxooctanoyl-CoA <=> Hexanoyl-CoA + Acetyl-CoA. Hexanoyl-CoA + Acetyl-CoA <=> CoA + 3-Oxooctanoyl-CoA (R04747, EC 2.3.1.16). Catalysed by acetyl-CoA acyltransferase: E2K99_05520, E2K99_01350.
(21) Hexanoyl-CoA => trans-Hex-2-enoyl-CoA. Hexanoyl-CoA + FAD <=> trans-Hex-2-enoyl-CoA + FADH2 (R04751, EC 1.3.8.7). Catalysed by acyl-CoA dehydrogenase: E2K99_14675.
(22) trans-Hex-2-enoyl-CoA <=> (S)-Hydroxyhexanoyl-CoA. (S)-Hydroxyhexanoyl-CoA <=> trans-Hex-2-enoyl-CoA + H2O (R04749, EC 4.2.1.17). Catalysed by enoyl-CoA hydratase: E2K99_19955.
(23) (S)-Hydroxyhexanoyl-CoA <=> 3-Oxohexanoyl-CoA. (S)-Hydroxyhexanoyl-CoA + NAD+ <=> 3-Oxohexanoyl-CoA + NADH + H+ (R04748, EC 1.1.1.35). Catalysed by 3-hydroxyacyl-CoA dehydrogenase: E2K99_01345, E2K99_05525.
(24) 3-Oxohexanoyl-CoA <=> Butanoyl-CoA + Acetyl-CoA. Acetyl-CoA + Butanoyl-CoA <=> CoA + 3-Oxohexanoyl-CoA (R01177, EC 2.3.1.16, 2.3.1.9). Catalysed by acetyl-CoA C-acetyltransferase: E2K99_01305, E2K99_05520, E2K99_19520, E2K99_20870, E2K99_23165; acetyl-CoA acyltransferase: E2K99_05520, E2K99_01350.
(25) Butanoyl-CoA <=> Crotonoyl-CoA. Butanoyl-CoA + FAD <=> FADH2 + Crotonoyl-CoA (R01175, EC 1.3.8.7). Catalysed by acyl-CoA dehydrogenase: E2K99_14675.
(26) Crotonoyl-CoA <=> (S)-3-Hydroxybutanoyl-CoA. (S)-3-Hydroxybutanoyl-CoA <=> Crotonoyl-CoA + H2O (R03026, EC 4.2.1.17). Catalysed by enoyl-CoA hydratase: E2K99_19955.
(27) (S)-3-Hydroxybutanoyl-CoA <=> Acetoacetyl-CoA. (S)-3-Hydroxybutanoyl-CoA + NAD+ <=> Acetoacetyl-CoA + NADH + H+ (R01975, EC 1.1.1.35). Catalysed by 3-hydroxyacyl-CoA dehydrogenase: E2K99_01345, E2K99_05525.
(28) Acetoacetyl-CoA <=> Acetyl-CoA. 2 Acetyl-CoA <=> CoA + Acetoacetyl-CoA (R00238, EC 2.3.1.16, 2.3.1.9). Catalysed by acetyl-CoA C-acetyltransferase: E2K99_01305, E2K99_05520, E2K99_19520, E2K99_20870, E2K99_23165; acetyl-CoA acyltransferase: E2K99_05520, E2K99_01350.

Reaction sequence 3 (genes listed for only part of it):
(1) Acetyl-CoA => Malonyl-CoA. ATP + Acetyl-CoA + HCO3- <=> ADP + Orthophosphate + Malonyl-CoA (R00742, EC 6.4.1.2). Catalysed by acetyl-CoA carboxylase, biotin carboxylase subunit: accC (E2K99_02230), E2K99_21300; acetyl-CoA carboxylase carboxyl transferase subunit alpha: E2K99_09520; acetyl-CoA carboxylase carboxyl transferase subunit beta: E2K99_16940; acetyl-CoA carboxylase biotin carboxyl carrier protein: E2K99_02235, E2K99_21295.
(2) Malonyl-CoA => Malonyl-[acyl-carrier protein]. Malonyl-CoA + Acyl-carrier protein <=> CoA + Malonyl-[acyl-carrier protein] (R01626, EC 2.3.1.39). Catalysed by [acyl-carrier-protein] S-malonyltransferase: fabD (E2K99_09805), E2K99_14260.
(3) From the substrate of step 1: Acetyl-CoA => Acetyl-[acyl-carrier protein]. Reaction R01624.
(4) Acetyl-[acyl-carrier protein] + Malonyl-[acyl-carrier protein] => Acetoacetyl-[acp]. Reaction R04355 (E2K99_00950, E2K99_18895, fabF, E2K99_18910), as in step 1 of reaction sequence 1.
Alternative to steps 3-4: Acetyl-CoA + Malonyl-[acyl-carrier protein] => Acetoacetyl-[acp]. Acetyl-CoA + Malonyl-[acyl-carrier protein] <=> Acetoacetyl-[acp] + CoA + CO2 (R10707, EC 2.3.1.180). Catalysed by 3-oxoacyl-[acyl-carrier-protein] synthase III: E2K99_09800.

Further reactions:
Hexadecanoic acid => Palmitoyl-CoA. ATP + Hexadecanoic acid + CoA <=> AMP + Palmitoyl-CoA + Diphosphate (R01280, EC 6.2.1.3). Catalysed by long-chain-fatty-acid---CoA ligase: E2K99_13650, E2K99_19800.
Hexadecanoyl-[acp] => 3-Oxostearoyl-[acp]. Hexadecanoyl-[acp] + Malonyl-[acyl-carrier protein] <=> 3-Oxostearoyl-[acp] + Acyl-carrier protein + CO2 (R07762, EC 2.3.1.179, 2.3.1.41). Catalysed by 3-oxoacyl-[acyl-carrier-protein] synthase I: E2K99_00950, E2K99_18895; 3-oxoacyl-[acyl-carrier-protein] synthase II: fabF, E2K99_18910.
3-Oxostearoyl-[acp] => (3R)-3-Hydroxyoctadecanoyl-[acyl-carrier protein]. 3-Oxostearoyl-[acp] + NADPH + H+ <=> (3R)-3-Hydroxyoctadecanoyl-[acyl-carrier protein] + NADP+ (R07763, EC 1.1.1.100). Catalysed by 3-oxoacyl-[acyl-carrier protein] reductase: E2K99_06615, fabG, E2K99_11815, E2K99_14695, E2K99_17120, E2K99_20010.
(3R)-3-Hydroxyoctadecanoyl-[acyl-carrier protein] => (2E)-Octadecenoyl-[acp]. (3R)-3-Hydroxyoctadecanoyl-[acyl-carrier protein] <=> (2E)-Octadecenoyl-[acp] + H2O (R07764, EC 2.3.1.-, 4.2.1.-). Catalysed by 3-hydroxyacyl-[acyl-carrier-protein] dehydratase: fabZ.
(2E)-Octadecenoyl-[acp] => Octadecanoyl-[acyl-carrier protein]. (2E)-Octadecenoyl-[acp] + NADH + H+ <=> Octadecanoyl-[acyl-carrier protein] + NAD+ (R07765, EC 1.3.1.9). Catalysed by enoyl-[acyl-carrier protein] reductase I: fabI.
Links Stearoyl-CoA and Oleoyl-CoA. Stearoyl-CoA + 2 Ferrocytochrome b5 + Oxygen + 2 H+ <=> Oleoyl-CoA + 2 Ferricytochrome b5 + 2 H2O (R02222, EC 1.14.19.1). Catalysed by stearoyl-CoA desaturase (Delta-9 desaturase): E2K99_05710.

Name of this pathway: Fatty acid metabolism - Herbaspirillum huttiense
KEGG pathway hhf01212
Class: Pathway map

Modules complete in this genome:
beta-Oxidation, acyl-CoA synthesis (M00086)
Fatty acid biosynthesis, initiation (M00082)
Fatty acid biosynthesis, elongation (M00083)
beta-Oxidation (M00087)

Related pathways:
Citrate cycle (TCA cycle)
